Fructose and mannose metabolism in Clostridium acetobutylicum ATCC 824
Subsystem of EMBL GEMs Clostridium acetobutylicum ATCC 824, a genome-scale metabolic model of Clostridium acetobutylicum ATCC 824. It holds 3 reactions and 3 genes.
The model file names no subsystems; reactions are grouped by the subsystem or pathway that their identifiers have in BiGG, VMH, KEGG or MetaCyc, so a group may be only a fragment of its pathway.

- D-Fructose 1-phosphate <=> Dihydroxyacetone phosphate + D-Glyceraldehyde in the cytosol. D Fructose 1 phosphate D glyceraldehyde 3 phosphate lyase (EC 4.1.2.13), encoded by NP_347463.1.
- GTP + H+ + D-Mannose 1-phosphate => GDP-D-mannose + Diphosphate in the cytosol. Mannose 1 phosphate guanylyltransferase (EC 2.7.7.13), encoded by NP_349582.1 or NP_349656.1.
- Nicotinamide adenine dinucleotide + D-Sorbitol => D-Fructose + H+ + Nicotinamide adenine dinucleotide - reduced in the cytosol. D sorbitol dehydrogenase  D fructose producing (EC 1.1.1.15), no gene assigned.